Cardiolipin Biosynthesis CL(i-12:0/i-24:0/i-12:0/i-17:0) (SMP0054733, PW055641)

Organism: Homo sapiens
Category: Disease

Steps
1. NADH + Dihydroxyacetone phosphate + Hydrogen Ion => NAD + Glycerol 3-phosphate; catalysed by Glycerol-3-phosphate dehydrogenase [NAD(+)], cytoplasmic (GPD1)
2. Isododecanoyl-CoA + Glycerol 3-phosphate => Coenzyme A + LPA(i-12:0/0:0); catalysed by Glycerol-3-phosphate acyltransferase 1, mitochondrial (GPAM)
3. LPA(i-12:0/0:0) + Isotetracosanoyl-CoA => Coenzyme A + PA(i-12:0/i-24:0); catalysed by 1-acyl-sn-glycerol-3-phosphate acyltransferase epsilon (AGPAT5)
4. PA(i-12:0/i-24:0) + Cytidine triphosphate => CDP-DG(i-12:0/i-24:0) + Pyrophosphate; catalysed by Phosphatidate cytidylyltransferase 2 (CDS2); EC 2.7.7.41
5. CDP-DG(i-12:0/i-24:0) + Glycerol 3-phosphate => Cytidine monophosphate + PGP(i-12:0/i-24:0); catalysed by CDP-diacylglycerol--glycerol-3-phosphate 3-phosphatidyltransferase, mitochondrial (PGS1); EC 2.7.8.5
6. Water + PGP(i-12:0/i-24:0) => PG(i-12:0/i-24:0) + Phosphate; catalysed by Phosphatidylglycerophosphatase and protein-tyrosine phosphatase 1 (PTPMT1)
7. PG(i-12:0/i-24:0) + CDP-DG(i-12:0/i-17:0) => CL(i-12:0/i-24:0/i-12:0/i-17:0) + Cytidine monophosphate; catalysed by Cardiolipin synthase (CRLS1)

Linked pathways
Glycolysis via Dihydroxyacetone phosphate

Proteins
Phosphatidate cytidylyltransferase 2 (CDS2, O95674); Cardiolipin synthase (CRLS1, Q9UJA2); CDP-diacylglycerol--glycerol-3-phosphate 3-phosphatidyltransferase, mitochondrial (PGS1, Q32NB8); Glycerol-3-phosphate acyltransferase 1, mitochondrial (GPAM, Q9HCL2); Glycerol-3-phosphate dehydrogenase [NAD(+)], cytoplasmic (GPD1, P21695); Phosphatidylglycerophosphatase and protein-tyrosine phosphatase 1 (PTPMT1, Q8WUK0); 1-acyl-sn-glycerol-3-phosphate acyltransferase epsilon (AGPAT5, Q9NUQ2)

Metabolites
CDP-DG(i-12:0/i-17:0); CDP-DG(i-12:0/i-24:0); CL(i-12:0/i-24:0/i-12:0/i-17:0); Coenzyme A; Cytidine monophosphate; Cytidine triphosphate; Dihydroxyacetone phosphate; Glycerol 3-phosphate; Hydrogen Ion; Isododecanoyl-CoA; Isotetracosanoyl-CoA; LPA(i-12:0/0:0); NAD; NADH; PA(i-12:0/i-24:0); PG(i-12:0/i-24:0); PGP(i-12:0/i-24:0); Phosphate; Pyrophosphate; Water

Summary
Cardiolipin (CL) is an important component of the inner mitochondrial membrane where it constitutes about 20% of the total lipid composition. It is essential for the optimal function of numerous enzymes that are involved in mitochondrial energy metabolism. (Wikipedia) Cardiolipin biosynthesis occurs mainly in the mitochondria, but there also exists an alternative synthesis route for CDP-diacylglycerol that takes place in the endoplasmic reticulum. This second route may supplement this pathway. All membrane-localized enzymes are coloured dark green in the image. First, dihydroxyacetone phosphate (or glycerone phosphate) from glycolysis is used by the cytosolic enzyme glycerol-3-phosphate dehydrogenase [NAD(+)] to synthesize sn-glycerol 3-phosphate. Second, the mitochondrial outer membrane enzyme glycerol-3-phosphate acyltransferase esterifies an acyl-group to the sn-1 position of sn-glycerol 3-phosphate to form 1-acyl-sn-glycerol 3-phosphate (lysophosphatidic acid or LPA). Third, the enzyme 1-acyl-sn-glycerol-3-phosphate acyltransferase converts LPA into phosphatidic acid (PA or 1,2-diacyl-sn-glycerol 3-phosphate) by esterifying an acyl-group to the sn-2 position of the glycerol backbone. PA is then transferred to the inner mitochondrial membrane to continue cardiolipin synthesis. Fourth, magnesium-dependent phosphatidate cytidylyltransferase catalyzes the conversion of PA into CDP-diacylglycerol. Fifth, CDP-diacylglycerol--glycerol-3-phosphate 3-phosphatidyltransferase synthesizes phosphatidylglycerophosphate (PGP). Sixth, phosphatidylglycerophosphatase and protein-tyrosine phosphatase dephosphorylates PGP to form phosphatidylglycerol (PG). Last, cardiolipin synthase catalyzes the synthesis of cardiolipin by transferring a phosphatidyl group from a second CDP-diacylglycerol to PG. It requires a divalent metal cation cofactor. Newly synthesized cardiolipins undergo remodeling, a process carried out by the enzyme tafazzin. A mutated tafazzin gene disrupts this post-synthetic remodeling and causes Barth syndrome (BTHS), an X-linked human disease (PMID: 16973164). BTHS patients seem to lack acyl specificity and consequently, many potential cardiolipin species can exist (PMID: 16226238).

References
PMID 16678169, PMID 21173190, PMID 22409430, PMID 18238778, PMID 16460752, PMID 24549054, PMID 7772607, PMID 14702039, PMID 17974005